# RNA degradation - Streptomyces sp. VN1
KEGG pathway strv03018
Organism: Streptomyces sp. VN1 (Prokaryotes > Bacteria > Actinomycetota > Streptomyces)
The steps and any description are KEGG's general ones. This genome's genes are matched to them by orthology.
Only part of this genome's gene assignments is listed here.
Class: Genetic Information Processing > Folding, sorting and degradation

## Genes
  recQ (EZV63_21210): DNA helicase RecQ [K03654; EC 5.6.2.4]
  dnaK (EZV63_18725): molecular chaperone DnaK [K04043]
  groL (EZV63_15270): chaperonin GroEL [K04077; EC 5.6.1.7]
  groL (EZV63_22155): chaperonin GroEL [K04077; EC 5.6.1.7]
